Glycerophospholipid metabolism in an organism or community that the file does not name
Subsystem of SRR9219933.asm1 (Gibbons-Lab/2021_microbiome_course_data), a genome-scale metabolic model of an organism or community that the file does not name. It holds 88 reactions and 8 genes.
The model file names no subsystems; reactions are grouped by the subsystem or pathway that their identifiers have in BiGG, VMH, KEGG or MetaCyc, so a group may be only a fragment of its pathway.

reaction | equation | compartment | EC | gene rule | PMID
2-acyl-glycerophospho-ethanolamine acyltransferase (n-C12:0) | 2-Acyl-sn-glycero-3-phosphoethanolamine (n-C12:0) + ATP + Dodecanoate (n-C12:0) -> AMP + Phosphatidylethanolamine (didodecanoyl, n-C12:0) + Diphosphate | cytosol | - | k141_45_134 | -
2-acyl-glycerophospho-ethanolamine acyltransferase (n-C14:0) | 2-Acyl-sn-glycero-3-phosphoethanolamine (n-C14:0) + ATP + Tetradecanoate (n-C14:0) -> AMP + Phosphatidylethanolamine (ditetradecanoyl, n-C14:0) + Diphosphate | cytosol | - | k141_45_134 | -
2-acyl-glycerophospho-ethanolamine acyltransferase (n-C16:0) | 2-Acyl-sn-glycero-3-phosphoethanolamine (n-C16:0) + ATP + Hexadecanoate (n-C16:0) -> AMP + Phosphatidylethanolamine (dihexadecanoyl, n-C16:0) + Diphosphate | cytosol | 2.3.1.40 | k141_45_134 | -
2-acyl-glycerophospho-ethanolamine acyltransferase (n-C18:0) | 2-Acyl-sn-glycero-3-phosphoethanolamine (n-C18:0) + ATP + Octadecanoate (n-C18:0) -> AMP + Phosphatidylethanolamine (dioctadecanoyl, n-C18:0) + Diphosphate | cytosol | 2.3.1.40 | k141_45_134 | -
2-acyl-glycerophospho-ethanolamine acyltransferase (n-C18:1) | 2-Acyl-sn-glycero-3-phosphoethanolamine (n-C18:1) + ATP + Octadecenoate (n-C18:1) -> AMP + Phosphatidylethanolamine (dioctadec-11-enoyl, n-C18:1) + Diphosphate | cytosol | - | k141_45_134 | -
2-acyl-glycerophospho-glycerol acyltransferase (n-C12:0) | 2-Acyl-sn-glycero-3-phosphoglycerol (n-C12:0) + ATP + Dodecanoate (n-C12:0) -> AMP + Phosphatidylglycerol (didodecanoyl, n-C12:0) + Diphosphate | cytosol | - | k141_45_134 | -
2-acyl-glycerophospho-glycerol acyltransferase (n-C14:0) | 2-Acyl-sn-glycero-3-phosphoglycerol (n-C14:0) + ATP + Tetradecanoate (n-C14:0) -> AMP + Phosphatidylglycerol (ditetradecanoyl, n-C14:0) + Diphosphate | cytosol | - | k141_45_134 | -
2-acyl-glycerophospho-glycerol acyltransferase (n-C16:0) | 2-Acyl-sn-glycero-3-phosphoglycerol (n-C16:0) + ATP + Hexadecanoate (n-C16:0) -> AMP + Phosphatidylglycerol (dihexadecanoyl, n-C16:0) + Diphosphate | cytosol | - | k141_45_134 | -
Cardiolipin synthase (n-C16:0) | 2 Phosphatidylglycerol (dihexadecanoyl, n-C16:0) <-> Cardiolipin (tetrahexadecanoyl, n-C16:0) + Glycerol | cytosol | - | - | -
CLS | CDP-1,2-dihexadecanoylglycerol + Phosphatidylglycerol (dihexadecanoyl, n-C16:0) <-> Cardiolipin (tetrahexadecanoyl, n-C16:0) + CMP + H+ | cytosol | - | - | -
2-acyl-glycerophospho-glycerol acyltransferase (n-C18:0) | 2-Acyl-sn-glycero-3-phosphoglycerol (n-C18:0) + ATP + Octadecanoate (n-C18:0) -> AMP + Phosphatidylglycerol (dioctadecanoyl, n-C18:0) + Diphosphate | cytosol | - | k141_45_134 | -
2-acyl-glycerophospho-glycerol acyltransferase (n-C18:1) | 2-Acyl-sn-glycero-3-phosphoglycerol (n-C18:1) + ATP + Octadecenoate (n-C18:1) -> AMP + Phosphatidylglycerol (dioctadec-11-enoyl, n-C18:1) + Diphosphate | cytosol | - | k141_45_134 | -
Diacylglycerol kinase (n-C14:0) | 1,2-Diacyl-sn-glycerol (ditetradecanoyl, n-C14:0) + ATP -> ADP + H+ + 1,2-ditetradecanoyl-sn-glycerol 3-phosphate | cytosol | - | - | -
CDP-diacylglycerol synthetase (n-C14:0) | CTP + H+ + 1,2-ditetradecanoyl-sn-glycerol 3-phosphate -> CDP-1,2-ditetradecanoylglycerol + Diphosphate | cytosol | 2.7.7.41 | k141_46_947 | -
Phosphatidylglycerol synthase (n-C14:0) | CDP-1,2-ditetradecanoylglycerol + Glycerol 3-phosphate -> CMP + H+ + Phosphatidylglycerophosphate (ditetradecanoyl, n-C14:0) | cytosol | - | k141_46_1092 or k141_46_936 | -
Diacylglycerol kinase (n-C14:1) | 1,2-Diacyl-sn-glycerol (ditetradec-7-enoyl, n-C14:1) + ATP -> ADP + H+ + 1,2-ditetradec-7-enoyl-sn-glycerol 3-phosphate | cytosol | - | - | -
CDP-diacylglycerol synthetase (n-C14:1) | CTP + H+ + 1,2-ditetradec-7-enoyl-sn-glycerol 3-phosphate -> CDP-1,2-ditetradec-7-enoylglycerol + Diphosphate | cytosol | 2.7.7.41 | k141_46_947 | -
Phosphatidylglycerol synthase (n-C14:1) | CDP-1,2-ditetradec-7-enoylglycerol + Glycerol 3-phosphate -> CMP + H+ + Phosphatidylglycerophosphate (ditetradec-7-enoyl, n-C14:1) | cytosol | - | k141_46_1092 or k141_46_936 | -
Diacylglycerol kinase (n-C16:0) | 1,2-Diacyl-sn-glycerol (dihexadecanoyl, n-C16:0) + ATP -> ADP + H+ + 1,2-dihexadecanoyl-sn-glycerol 3-phosphate | cytosol | 2.7.1.107 | - | -
CDP-diacylglycerol synthetase (n-C16:0) | CTP + H+ + 1,2-dihexadecanoyl-sn-glycerol 3-phosphate -> CDP-1,2-dihexadecanoylglycerol + Diphosphate | cytosol | 2.7.7.41 | k141_46_947 | -
CDP-Diacylglycerol pyrophostatase (n-C16:0) | CDP-1,2-dihexadecanoylglycerol + H2O -> CMP + 2 H+ + 1,2-dihexadecanoyl-sn-glycerol 3-phosphate | cytosol | 3.6.1.26 | - | -
Phosphatidylglycerol synthase (n-C16:0) | CDP-1,2-dihexadecanoylglycerol + Glycerol 3-phosphate -> CMP + H+ + Phosphatidylglycerophosphate (dihexadecanoyl, n-C16:0) | cytosol | 2.7.8.5 | k141_46_1092 or k141_46_936 | -
Phosphatidylglycerol phosphate phosphatase (n-C16:0) | H2O + Phosphatidylglycerophosphate (dihexadecanoyl, n-C16:0) -> Phosphatidylglycerol (dihexadecanoyl, n-C16:0) + Phosphate | cytosol | 3.1.3.27 | k141_14_17 | -
Diacylglycerol kinase (n-C16:1) | 1,2-Diacyl-sn-glycerol (dihexadec-9-enoyl, n-C16:1) + ATP -> ADP + H+ + 1,2-dihexadec-9-enoyl-sn-glycerol 3-phosphate | cytosol | - | - | -
CDP-diacylglycerol synthetase (n-C16:1) | CTP + H+ + 1,2-dihexadec-9-enoyl-sn-glycerol 3-phosphate -> CDP-1,2-dihexadec-9-enoylglycerol + Diphosphate | cytosol | 2.7.7.41 | k141_46_947 | -
Phosphatidylglycerol synthase (n-C16:1) | CDP-1,2-dihexadec-9-enoylglycerol + Glycerol 3-phosphate -> CMP + H+ + Phosphatidylglycerophosphate (dihexadec-9-enoyl, n-C16:1) | cytosol | 2.7.8.5 | k141_46_1092 or k141_46_936 | -
Diacylglycerol kinase (n-C18:0) | 1,2-Diacyl-sn-glycerol (dioctadecanoyl, n-C18:0) + ATP -> ADP + H+ + 1,2-dioctadecanoyl-sn-glycerol 3-phosphate | cytosol | - | - | -
CDP-diacylglycerol synthetase (n-C18:0) | CTP + H+ + 1,2-dioctadecanoyl-sn-glycerol 3-phosphate -> CDP-1,2-dioctadecanoylglycerol + Diphosphate | cytosol | 2.7.7.41 | k141_46_947 | -
Phosphatidylglycerol synthase (n-C18:0) | CDP-1,2-dioctadecanoylglycerol + Glycerol 3-phosphate -> CMP + H+ + Phosphatidylglycerophosphate (dioctadecanoyl, n-C18:0) | cytosol | 2.7.8.5 | k141_46_1092 or k141_46_936 | -
Diacylglycerol kinase (n-C18:1) | 1,2-Diacyl-sn-glycerol (dioctadec-11-enoyl, n-C18:1) + ATP -> ADP + H+ + 1,2-dioctadec-11-enoyl-sn-glycerol 3-phosphate | cytosol | - | - | -
CDP-diacylglycerol synthetase (n-C18:1) | CTP + H+ + 1,2-dioctadec-11-enoyl-sn-glycerol 3-phosphate -> CDP-1,2-dioctadec-11-enoylglycerol + Diphosphate | cytosol | 2.7.7.41 | k141_46_947 | -
Phosphatidylglycerol synthase (n-C18:1) | CDP-1,2-dioctadec-11-enoylglycerol + Glycerol 3-phosphate -> CMP + H+ + Phosphatidylglycerophosphate (dioctadec-11-enoyl, n-C18:1) | cytosol | 2.7.8.5 | k141_46_1092 or k141_46_936 | -
Glycerol 3 phosphate dehydrogenase  NAD | Dihydroxyacetone phosphate + H+ + Nicotinamide adenine dinucleotide - reduced <-> Glycerol 3-phosphate + Nicotinamide adenine dinucleotide | cytosol | 1.1.1.8, 1.1.1.94 | k141_46_125 | -
Glycerol-3-phosphate acyltransferase (C12:0) | Dodecanoyl-ACP (n-C12:0ACP) + Glycerol 3-phosphate -> 1-dodecanoyl-sn-glycerol 3-phosphate + Acyl carrier protein | cytosol | 2.3.1.15 | - | -
1-tetradecanoyl-sn-glycerol 3-phosphate O-acyltransferase (n-C12:0) | 1-dodecanoyl-sn-glycerol 3-phosphate + Dodecanoyl-ACP (n-C12:0ACP) -> Acyl carrier protein + 1,2-didodecanoyl-sn-glycerol 3-phosphate | cytosol | 2.3.1.51 | k141_46_1082 | -
CDP-diacylglycerol synthetase (n-C12:0) | CTP + H+ + 1,2-didodecanoyl-sn-glycerol 3-phosphate -> CDP-1,2-didodecanoylglycerol + Diphosphate | cytosol | 2.7.7.41 | k141_46_947 | -
Phosphatidylglycerol synthase (n-C12:0) | CDP-1,2-didodecanoylglycerol + Glycerol 3-phosphate -> CMP + H+ + Phosphatidylglycerophosphate (didodecanoyl, n-C12:0) | cytosol | 2.7.8.5 | k141_46_1092 or k141_46_936 | -
Glycerol-3-phosphate acyltransferase (C14:1) | Glycerol 3-phosphate + Cis-tetradec-7-enoyl-[acyl-carrier protein] (n-C14:1) -> 1-tetradec-7-enoyl-sn-glycerol 3-phosphate + Acyl carrier protein | cytosol | 2.3.1.15 | - | -
1-tetradec-7-enoyl-sn-glycerol 3-phosphate O-acyltransferase (n-C14:1) | 1-tetradec-7-enoyl-sn-glycerol 3-phosphate + Cis-tetradec-7-enoyl-[acyl-carrier protein] (n-C14:1) -> Acyl carrier protein + 1,2-ditetradec-7-enoyl-sn-glycerol 3-phosphate | cytosol | 2.3.1.51 | k141_46_1082 | -
Glycerol-3-phosphate acyltransferase (C16:1) | Glycerol 3-phosphate + Cis-hexadec-9-enoyl-[acyl-carrier protein] (n-C16:1) -> 1-hexadec-9-enoyl-sn-glycerol 3-phosphate + Acyl carrier protein | cytosol | 2.3.1.15 | - | -
1-hexadec-7-enoyl-sn-glycerol 3-phosphate O-acyltransferase (n-C16:1) | 1-hexadec-9-enoyl-sn-glycerol 3-phosphate + Cis-hexadec-9-enoyl-[acyl-carrier protein] (n-C16:1) -> Acyl carrier protein + 1,2-dihexadec-9-enoyl-sn-glycerol 3-phosphate | cytosol | 2.3.1.51 | k141_46_1082 | -
Glycerophosphodiester phosphodiesterase (Glycerophosphocholine) | Sn-Glycero-3-phosphocholine + H2O -> Choline + Glycerol 3-phosphate + H+ | cytosol | 3.1.4.2, 3.1.4.46 | k141_46_51 | -
Glycerophosphodiester phosphodiesterase (Glycerophosphoethanolamine) | Sn-Glycero-3-phosphoethanolamine + H2O -> Ethanolamine + Glycerol 3-phosphate + H+ | cytosol | 3.1.4.2, 3.1.4.46 | k141_46_51 | -
Glycerophosphodiester phosphodiesterase (Glycerophosphoinositol) | Sn-Glycero-3-phospho-1-inositol + H2O -> Glycerol 3-phosphate + H+ + Myo-Inositol | cytosol | 3.1.4.44 | k141_46_51 | -
Lysophospholipase L2 (2-acylglycerophosphoglycerol, n-C14:1) | 2-Acyl-sn-glycero-3-phosphoglycerol (n-C14:1) + H2O -> Glycerophosphoglycerol + H+ + Tetradecenoate (n-C14:1) | cytosol | - | - | -
Glycerophosphodiester phosphodiesterase (Glycerophosphoglycerol) | Glycerophosphoglycerol + H2O -> Glycerol 3-phosphate + Glycerol + H+ | cytosol | 3.1.4.46 | k141_46_51 | -
2-acyl-glycerophospho-ethanolamine acyltransferase (n-C14:1) | 2-Acyl-sn-glycero-3-phosphoethanolamine (n-C14:1) + ATP + Tetradecenoate (n-C14:1) -> AMP + Phosphatidylethanolamine (ditetradec-7-enoyl, n-C14:1) + Diphosphate | cytosol | - | k141_45_134 | -
2-acyl-glycerophospho-glycerol acyltransferase (n-C14:1) | 2-Acyl-sn-glycero-3-phosphoglycerol (n-C14:1) + ATP + Tetradecenoate (n-C14:1) -> AMP + Phosphatidylglycerol (ditetradec-7-enoyl, n-C14:1) + Diphosphate | cytosol | - | k141_45_134 | -
Lysophospholipase L2 (2-acylglycerophosphoglycerol, n-C16:1) | 2-Acyl-sn-glycero-3-phosphoglycerol (n-C16:1) + H2O -> Glycerophosphoglycerol + H+ + Hexadecenoate (n-C16:1) | cytosol | - | - | -
2-acyl-glycerophospho-ethanolamine acyltransferase (n-C16:1) | 2-Acyl-sn-glycero-3-phosphoethanolamine (n-C16:1) + ATP + Hexadecenoate (n-C16:1) -> AMP + Phosphatidylethanolamine (dihexadec-9enoyl, n-C16:1) + Diphosphate | cytosol | - | k141_45_134 | -
2-acyl-glycerophospho-glycerol acyltransferase (n-C16:1) | 2-Acyl-sn-glycero-3-phosphoglycerol (n-C16:1) + ATP + Hexadecenoate (n-C16:1) -> AMP + Phosphatidylglycerol (dihexadec-9-enoyl, n-C16:1) + Diphosphate | cytosol | - | k141_45_134 | -
Phosphatidate phosphatase (periplasmic, n-C14:1) | H2O + 1,2-ditetradec-7-enoyl-sn-glycerol 3-phosphate -> 1,2-Diacyl-sn-glycerol (ditetradec-7-enoyl, n-C14:1) + Phosphate | periplasm | - | - | -
Phosphatidate phosphatase (periplasmic, n-C16:0) | H2O + 1,2-dihexadecanoyl-sn-glycerol 3-phosphate -> 1,2-Diacyl-sn-glycerol (dihexadecanoyl, n-C16:0) + Phosphate | periplasm | 3.1.3.4 | - | -
Phosphatidate phosphatase (periplasmic, n-C16:1) | H2O + 1,2-dihexadec-9-enoyl-sn-glycerol 3-phosphate -> 1,2-Diacyl-sn-glycerol (dihexadec-9-enoyl, n-C16:1) + Phosphate | periplasm | - | - | -
Phosphatidylglycerol phosphate phosphatase (periplasm, n-C14:0) | H2O + Phosphatidylglycerophosphate (didodecanoyl, n-C12:0) -> Phosphatidylglycerol (didodecanoyl, n-C12:0) + Phosphate | periplasm | 3.1.3.27 | - | -
Phospholipase A1 (phosphatidylglycerol, n-C12:0) (periplasm) | H2O + Phosphatidylglycerol (didodecanoyl, n-C12:0) -> 2-Acyl-sn-glycero-3-phosphoglycerol (n-C12:0) + Dodecanoate (n-C12:0) + H+ | periplasm | - | - | -
Phospholipase A2 (phosphatidylglycerol, n-C12:0) (periplasm) | H2O + Phosphatidylglycerol (didodecanoyl, n-C12:0) -> 1-Acyl-sn-glycero-3-phosphoglycerol (n-C12:0) + Dodecanoate (n-C12:0) + H+ | periplasm | - | - | -
Lysophospholipase L1 (2-acylglycerophosphoglycerol, n-C12:0) (periplasm) | 1-Acyl-sn-glycero-3-phosphoglycerol (n-C12:0) + H2O -> Dodecanoate (n-C12:0) + Glycerophosphoglycerol + H+ | periplasm | - | - | -
Phosphatidylglycerol phosphate phosphatase (periplasm, n-C14:0) | H2O + Phosphatidylglycerophosphate (ditetradecanoyl, n-C14:0) -> Phosphatidylglycerol (ditetradecanoyl, n-C14:0) + Phosphate | periplasm | - | - | -
Cardiolipin synthase (periplasmic, n-C14:0) | 2 Phosphatidylglycerol (ditetradecanoyl, n-C14:0) <-> Cardiolipin (tetratetradecanoyl, n-C14:0) + Glycerol | periplasm | - | - | -
Cardiolipin hydrolase (periplasm, n-C14:0) | Cardiolipin (tetratetradecanoyl, n-C14:0) + H2O -> H+ + 1,2-ditetradecanoyl-sn-glycerol 3-phosphate + Phosphatidylglycerol (ditetradecanoyl, n-C14:0) | periplasm | - | - | -
Phosphatidate phosphatase (periplasmic, n-C14:0) | H2O + 1,2-ditetradecanoyl-sn-glycerol 3-phosphate -> 1,2-Diacyl-sn-glycerol (ditetradecanoyl, n-C14:0) + Phosphate | periplasm | - | - | -
Phospholipase A1 (phosphatidylglycerol, n-C14:0) (periplasm) | H2O + Phosphatidylglycerol (ditetradecanoyl, n-C14:0) -> 2-Acyl-sn-glycero-3-phosphoglycerol (n-C14:0) + H+ + Tetradecanoate (n-C14:0) | periplasm | - | - | -
Cardiolipin synthase (periplasmic, n-C18:0) | 2 Phosphatidylglycerol (dioctadecanoyl, n-C18:0) <-> Cardiolipin (tetraoctadecanoyl, n-C18:0) + Glycerol | periplasm | - | - | -
Cardiolipin hydrolase (periplasm, n-C18:0) | Cardiolipin (tetraoctadecanoyl, n-C18:0) + H2O -> H+ + 1,2-dioctadecanoyl-sn-glycerol 3-phosphate + Phosphatidylglycerol (dioctadecanoyl, n-C18:0) | periplasm | - | - | -
Phosphatidate phosphatase (periplasmic, n-C18:0) | H2O + 1,2-dioctadecanoyl-sn-glycerol 3-phosphate -> 1,2-Diacyl-sn-glycerol (dioctadecanoyl, n-C18:0) + Phosphate | periplasm | - | - | -
Phospholipase A1 (phosphatidylglycerol, n-C18:0) (periplasm) | H2O + Phosphatidylglycerol (dioctadecanoyl, n-C18:0) -> 2-Acyl-sn-glycero-3-phosphoglycerol (n-C18:0) + H+ + Octadecanoate (n-C18:0) | periplasm | - | - | -
Cardiolipin synthase (periplasmic, n-C18:1) | 2 Phosphatidylglycerol (dioctadec-11-enoyl, n-C18:1) <-> Cardiolipin (tetraoctadec-11-enoyl, n-C18:1) + Glycerol | periplasm | - | - | -
Cardiolipin hydrolase (periplasm, n-C18:1) | Cardiolipin (tetraoctadec-11-enoyl, n-C18:1) + H2O -> H+ + 1,2-dioctadec-11-enoyl-sn-glycerol 3-phosphate + Phosphatidylglycerol (dioctadec-11-enoyl, n-C18:1) | periplasm | - | - | -
Phosphatidate phosphatase (periplasmic, n-C18:1) | H2O + 1,2-dioctadec-11-enoyl-sn-glycerol 3-phosphate -> 1,2-Diacyl-sn-glycerol (dioctadec-11-enoyl, n-C18:1) + Phosphate | periplasm | - | - | -
Phospholipase A1 (phosphatidylglycerol, n-C18:1) (periplasm) | H2O + Phosphatidylglycerol (dioctadec-11-enoyl, n-C18:1) -> 2-Acyl-sn-glycero-3-phosphoglycerol (n-C18:1) + H+ + Octadecenoate (n-C18:1) | periplasm | - | - | -
Phosphatidylglycerol phosphate phosphatase (periplasm, n-C14:1) | H2O + Phosphatidylglycerophosphate (ditetradec-7-enoyl, n-C14:1) -> Phosphatidylglycerol (ditetradec-7-enoyl, n-C14:1) + Phosphate | periplasm | - | - | -
Phospholipase A1 (phosphatidylglycerol, n-C14:1) (periplasm) | H2O + Phosphatidylglycerol (ditetradec-7-enoyl, n-C14:1) -> 2-Acyl-sn-glycero-3-phosphoglycerol (n-C14:1) + H+ + Tetradecenoate (n-C14:1) | periplasm | - | - | -
Phosphatidylglycerol phosphate phosphatase (periplasm, n-C16:0) | H2O + Phosphatidylglycerophosphate (dihexadecanoyl, n-C16:0) -> Phosphatidylglycerol (dihexadecanoyl, n-C16:0) + Phosphate | periplasm | 3.1.3.27 | - | -
Phospholipase A1 (phosphatidylglycerol, n-C16:0) (periplasm) | H2O + Phosphatidylglycerol (dihexadecanoyl, n-C16:0) -> 2-Acyl-sn-glycero-3-phosphoglycerol (n-C16:0) + H+ + Hexadecanoate (n-C16:0) | periplasm | - | - | -
Phosphatidylglycerol phosphate phosphatase (periplasm, n-C16:1) | H2O + Phosphatidylglycerophosphate (dihexadec-9-enoyl, n-C16:1) -> Phosphatidylglycerol (dihexadec-9-enoyl, n-C16:1) + Phosphate | periplasm | 3.1.3.27 | - | -
Phospholipase A1 (phosphatidylglycerol, n-C16:1) (periplasm) | H2O + Phosphatidylglycerol (dihexadec-9-enoyl, n-C16:1) -> 2-Acyl-sn-glycero-3-phosphoglycerol (n-C16:1) + H+ + Hexadecenoate (n-C16:1) | periplasm | - | - | -
Phosphatidylglycerol phosphate phosphatase (periplasm, n-C18:0) | H2O + Phosphatidylglycerophosphate (dioctadecanoyl, n-C18:0) -> Phosphatidylglycerol (dioctadecanoyl, n-C18:0) + Phosphate | periplasm | 3.1.3.27 | - | -
Phosphatidylglycerol phosphate phosphatase (periplasm, n-C18:1) | H2O + Phosphatidylglycerophosphate (dioctadec-11-enoyl, n-C18:1) -> Phosphatidylglycerol (dioctadec-11-enoyl, n-C18:1) + Phosphate | periplasm | 3.1.3.27 | - | -
Phospholipase A1 (phosphatidylethanolamine, n-C12:0) (periplasm) | H2O + Phosphatidylethanolamine (didodecanoyl, n-C12:0) -> 2-Acyl-sn-glycero-3-phosphoethanolamine (n-C12:0) + Dodecanoate (n-C12:0) + H+ | periplasm | - | - | -
Phospholipase A1 (phosphatidylethanolamine, n-C14:0) (periplasm) | H2O + Phosphatidylethanolamine (ditetradecanoyl, n-C14:0) -> 2-Acyl-sn-glycero-3-phosphoethanolamine (n-C14:0) + H+ + Tetradecanoate (n-C14:0) | periplasm | - | - | -
Phospholipase A1 (phosphatidylethanolamine, n-C14:1) (periplasm) | H2O + Phosphatidylethanolamine (ditetradec-7-enoyl, n-C14:1) -> 2-Acyl-sn-glycero-3-phosphoethanolamine (n-C14:1) + H+ + Tetradecenoate (n-C14:1) | periplasm | - | - | -
Phospholipase A1 (phosphatidylethanolamine, n-C16:0) (periplasm) | H2O + Phosphatidylethanolamine (dihexadecanoyl, n-C16:0) -> 2-Acyl-sn-glycero-3-phosphoethanolamine (n-C16:0) + H+ + Hexadecanoate (n-C16:0) | periplasm | 3.1.1.32 | - | -
Phospholipase A1 (phosphatidylethanolamine, n-C16:1) (periplasm) | H2O + Phosphatidylethanolamine (dihexadec-9enoyl, n-C16:1) -> 2-Acyl-sn-glycero-3-phosphoethanolamine (n-C16:1) + H+ + Hexadecenoate (n-C16:1) | periplasm | - | - | -
Phospholipase A1 (phosphatidylethanolamine, n-C18:0) (periplasm) | H2O + Phosphatidylethanolamine (dioctadecanoyl, n-C18:0) -> 2-Acyl-sn-glycero-3-phosphoethanolamine (n-C18:0) + H+ + Octadecanoate (n-C18:0) | periplasm | 3.1.1.32 | - | -
Phospholipase A1 (phosphatidylethanolamine, n-C18:1) (periplasm) | H2O + Phosphatidylethanolamine (dioctadec-11-enoyl, n-C18:1) -> 2-Acyl-sn-glycero-3-phosphoethanolamine (n-C18:1) + H+ + Octadecenoate (n-C18:1) | periplasm | - | - | -
Phospholipase A2 (phosphatidate, n-C12:0) (periplasm) | H2O + 1,2-didodecanoyl-sn-glycerol 3-phosphate -> 1-dodecanoyl-sn-glycerol 3-phosphate + Dodecanoate (n-C12:0) + H+ | periplasm | 3.1.1.4 | - | -
Lysophospholipase L1 (2-acylglycerophosphotidate, n-C12:0) (periplasm) | 1-dodecanoyl-sn-glycerol 3-phosphate + H2O -> Dodecanoate (n-C12:0) + Glycerol 3-phosphate + H+ | periplasm | 3.1.1.5 | - | -